Transport, Endoplasmic Reticular in Homo sapiens
Subsystem of HT29_Zielinski_2017_core (PhysiCelldFBA/dfba_sbml_models), a genome-scale metabolic model of Homo sapiens. It holds 11 reactions.
The model file names no subsystems; reactions are grouped by the subsystem or pathway that their identifiers have in BiGG, VMH, KEGG or MetaCyc, so a group may be only a fragment of its pathway.

1. CO2 endoplasmic reticular transport via diffusion
   CO2 [cytosol] <-> CO2 [endoplasmic reticulum]

2. COA transporter, endoplasmic reticulum
   CoA [cytosol] <-> CoA [endoplasmic reticulum]

3. FADH2 transporter, endoplasmic reticulum
   FADH2 [cytosol] -> FADH2 [endoplasmic reticulum]

4. FAD transporter, endoplasmic reticulum
   FAD [endoplasmic reticulum] -> FAD [cytosol]

5. FOR transporter, endoplasmic reticulum
   Formate [cytosol] <-> Formate [endoplasmic reticulum]

6. H2O endoplasmic reticulum transport
   H2O [cytosol] <-> H2O [endoplasmic reticulum]

7. H transporter, endoplasmic reticulum
   H+ [cytosol] <-> H+ [endoplasmic reticulum]

8. NADPH transporter, endoplasmic reticulum
   NADPH [cytosol] -> NADPH [endoplasmic reticulum]

9. NADP transporter, endoplasmic reticulum
   NADP+ [endoplasmic reticulum] -> NADP+ [cytosol]

10. O2  transport, endoplasmic reticulum
   O2 [cytosol] <-> O2 [endoplasmic reticulum]

11. Diphosphate transporter, endoplasmic reticulum
   Diphosphate [cytosol] <-> Diphosphate [endoplasmic reticulum]